AGORA2 Salmonella enterica subsp enterica serovar Enteritidis str CDC 2010K 1575: Ubiquinone and other terpenoid-quinone biosynthesis
Organism: Salmonella enterica subsp enterica serovar Enteritidis str CDC 2010K 1575
23 reactions and 18 genes.

1. oxidoreductase (2OMMBOX), EC 1.14.13.-
   2-Octaprenyl-3-methyl-6-methoxy-1,4-benzoquinone + NADPH + O2 => H2O + NADP+ + 2-Octaprenyl-3-methyl-5-hydroxy-6-methoxy-1,4-benzoquinone  (cytosol)
   Genes: 886725.3.1159_16.peg or 886725.3.2281_16.peg

2. 3-demethylubiquinone-9 3-o-methyltransferase (DMQMT2), EC 2.1.1.64
   S-Adenosyl-L-methionine + 2-Octaprenyl-3-methyl-5-hydroxy-6-methoxy-1,4-benzoquinone <=> S-Adenosyl-L-homocysteine + Ubiquinone-8  (cytosol)
   Genes: 886725.3.1687_11.peg or 886725.3.1687_11.peg or 886725.3.924_11.peg or 886725.3.924_11.peg

3. S-adenosylmethione:2-demthylmenaquinone methyltransferase (menaquinone 8) (AMMQT8r)
   2-Demethylmenaquinone 8 + S-Adenosyl-L-methionine <=> S-Adenosyl-L-homocysteine + H+ + Menaquinone 8  (cytosol)
   Genes: 886725.3.4073.peg

4. S-adenosylmethione:2-demthylmenaquinole methyltransferase (menaquinone 8) (AMMQLT8), EC 2.1.1.163
   2-Demethylmenaquinol 8 + S-Adenosyl-L-methionine => S-Adenosyl-L-homocysteine + H+ + Menaquinol 8  (cytosol)

5. Chorismate pyruvate lyase (CHRPL), EC 4.1.3.40
   chorismate => 4-hydroxybenzoate + Pyruvate  (cytosol)
   Genes: 886725.3.465_1.peg

6. Hydroxybenzoate octaprenyltransferase (HBZOPT), EC 2.5.1.39
   4-hydroxybenzoate + all-trans-Octaprenyl diphosphate => 3-Octaprenyl-4-hydroxybenzoate + Diphosphate  (cytosol)
   Genes: 886725.3.464_4.peg

7. Octaprenyl-hydroxybenzoate decarboxylase (OPHBDC), EC 4.1.1.-
   3-Octaprenyl-4-hydroxybenzoate + H+ => 2-Octaprenylphenol + CO2  (cytosol)
   Genes: 886725.3.4065_6.peg

8. 2-Octaprenylphenol hydroxylase (anaerobic) (OPHHX3)
   2-Octaprenylphenol + 2 ATP + 3 H2O + NAD+ => 2-Octaprenyl-6-hydroxyphenol + 2 ADP + 3 H+ + NADH + 2 phosphate  (cytosol)

9. 2-octaprenyl-6-hydroxyphenol methylase (OHPHM), EC 2.1.1.222, 2.1.1.64
   2-Octaprenyl-6-hydroxyphenol + S-Adenosyl-L-methionine => 2-Octaprenyl-6-methoxyphenol + S-Adenosyl-L-homocysteine + H+  (cytosol)
   Genes: 886725.3.1687_11.peg or 886725.3.1687_11.peg or 886725.3.924_11.peg or 886725.3.924_11.peg

10. 2-octaprenyl-6-methoxyphenol hydroxylase (2OMPHH), EC 1.14.13.-
   2-Octaprenyl-6-methoxyphenol + O2 => 2-Octaprenyl-6-methoxy-1,4-benzoquinone + H2O  (cytosol)
   Genes: 886725.3.2279.peg

11. 2-octaprenyl-6-methoxyphenol hydroxylase (anaerobic) (OMPHHX3), EC 1.14.13.-
   2-Octaprenyl-6-methoxyphenol + 2 ATP + 3 H2O + NAD+ => 2-Octaprenyl-6-methoxy-1,4-benzoquinol + 2 ADP + 3 H+ + NADH + 2 phosphate  (cytosol)

12. 2-Octaprenyl-6-methoxy-benzoquinol methylase (OMBZLM), EC 2.1.1.201
   2-Octaprenyl-6-methoxy-1,4-benzoquinol + S-Adenosyl-L-methionine => 2-Octaprenyl-3-methyl-6-methoxy- 1,4-benzoquinol + S-Adenosyl-L-homocysteine + H+  (cytosol)

13. 2-Octaprenyl-3-methyl-6-methoxy-1,4-benzoquinol hydroxylase (anaerobic) (OMMBLHX3), EC 1.14.13.-
   2-Octaprenyl-3-methyl-6-methoxy- 1,4-benzoquinol + 2 ATP + 3 H2O + NAD+ => 2-Octaprenyl-3-methyl-5-hydroxy-6-methoxy-1,4-benzoquinol + 2 ADP + 3 H+ + NADH + 2 phosphate  (cytosol)

14. 3-Dimethylubiquinonol 3-methyltransferase (DMQMT), EC 2.1.1.64
   2-Octaprenyl-3-methyl-5-hydroxy-6-methoxy-1,4-benzoquinol + S-Adenosyl-L-methionine => S-Adenosyl-L-homocysteine + H+ + Ubiquinol-8  (cytosol)

15. isochorismate synthase (ICHORS), EC 5.4.99.6
   chorismate <=> Isochorismate  (cytosol)
   Genes: 886725.3.889.peg

16. 2-succinyl-5-enolpyruvyl-6-hydroxy-3-cyclohexene-1-carboxylic-acid synthase (SEPHCHS), EC 2.2.1.9
   2-Oxoglutarate + H+ + Isochorismate => 2-Succinyl-5-enolpyruvyl-6-hydroxy-3-cyclohexene-1-carboxylate + CO2  (cytosol)
   Genes: 886725.3.890.peg

17. 2-succinyl-6-hydroxy-2,4-cyclohexadiene-1-carboxylate synthase (SHCHCS3), EC 4.2.99.20
   2-Succinyl-5-enolpyruvyl-6-hydroxy-3-cyclohexene-1-carboxylate => 2-Succinyl-6-hydroxy-2,4-cyclohexadiene-1-carboxylate + Pyruvate  (cytosol)
   Genes: 886725.3.891.peg

18. O-succinylbenzoate-CoA synthase (SUCBZS), EC 4.2.1.-
   2-Succinyl-6-hydroxy-2,4-cyclohexadiene-1-carboxylate => H2O + o-Succinylbenzoate  (cytosol)
   Genes: 886725.3.893.peg

19. o-succinylbenzoate-CoA ligase (SUCBZL), EC 6.2.1.26
   ATP + CoA + o-Succinylbenzoate => AMP + Diphosphate + O-Succinylbenzoyl-CoA  (cytosol)
   Genes: 886725.3.894.peg

20. 1,4-dihydroxy-2-naphthoyl-CoA synthase (DHNAS)
   H+ + O-Succinylbenzoyl-CoA => 1,4-Dihydroxy-2-naphthoyl-CoA + H2O  (cytosol)
   Genes: SEEE1575_RS28195

21. 1,4-dihydroxy-2-naphthoyl-CoA hydrolase (NCOAH)
   1,4-Dihydroxy-2-naphthoyl-CoA + H2O => CoA + 1,4-Dihydroxy-2-naphthoate + H+  (cytosol)
   Genes: 886725.3.4371.peg

22. 1,4-dihydroxy-2-naphthoate octaprenyltransferase (DHNAOT)
   1,4-Dihydroxy-2-naphthoate + all-trans-Octaprenyl diphosphate => 2-Demethylmenaquinone 8 + CO2 + H+ + Diphosphate  (cytosol)
   Genes: 886725.3.328.peg

23. naphthoate synthase (NPHS), EC 4.1.3.36
   O-Succinylbenzoyl-CoA => CoA + 1,4-Dihydroxy-2-naphthoate  (cytosol)
   Genes: 886725.3.892.peg